One subsystem of Path2Models BMID000000142529, a genome-scale metabolic model of Clostridium acetobutylicum (strain EA 2018): 20 reactions and 28 genes.
The model assigns no subsystems; reactions are grouped by the KEGG pathway of their KEGG reaction, so a group may be only a fragment of its pathway. Arrows are two-way because the pipeline did not curate directions.

reaction | equation | compartment | EC | gene rule | PMID
D-fructose-1,6-bisphosphate D-glyceraldehyde-3-phosphate-lyase (glycerone-phosphate-forming) | D-fructofuranose 1,6-bisphosphate(4-) <-> D-glyceraldehyde 3-phosphate + glycerone phosphate | intracellular | 4.1.2.13 | CEA_G0838 or CEA_P0063 | -
ATP:D-fructose-6-phosphate 1-phosphotransferase | H(+) + D-fructofuranose 1,6-bisphosphate(4-) + ADP <-> ATP + beta-D-fructofuranose 6-phosphate(2-) | intracellular | 2.7.1.11 | CEA_G0528 or CEA_G1099 or CEA_G1587 | -
D-Fructose-1,6-bisphosphate 1-phosphohydrolase | H2O + D-fructofuranose 1,6-bisphosphate(4-) <-> beta-D-fructofuranose 6-phosphate(2-) + phosphate | intracellular | 3.1.3.11 | CEA_G1099 or CEA_G1587 or CEA_G0528 | -
D-arabino-hex-3-ulose-6-phosphate isomerase | beta-D-fructofuranose 6-phosphate(2-) <-> D-arabino-hex-3-ulose 6-phosphate(2-) | intracellular | 5.3.1.27 | CEA_G0407 | -
D-arabino-hex-3-ulose-6-phosphate formaldehyde-lyase (D-ribulose-5-phosphate-forming) | D-ribulose 5-phosphate(2-) + formaldehyde <-> D-arabino-hex-3-ulose 6-phosphate(2-) | intracellular | 4.1.2.-, 4.1.2.43 | CEA_G0406 | -
3-Phospho-D-glycerate:NAD+ 2-oxidoreductase | H(+) + NADH(2-) + 3-phospho-hydroxypyruvate <-> 3-phospho-D-glycerate + NAD(+) | intracellular | 1.1.1.95 | CEA_G0015 | -
2-Phospho-D-glycerate 2,3-phosphomutase | 3-phospho-D-glycerate <-> 2-phospho-D-glycerate | intracellular | 5.4.2.1, 5.4.2.4 | CEA_G0171 or CEA_G0723 or CEA_G2750 or CEA_G3027 | -
2-phospho-D-glycerate hydro-lyase (phosphoenolpyruvate-forming) | H2O + phosphoenolpyruvate <-> 2-phospho-D-glycerate | intracellular | 4.2.1.11 | CEA_G0724 | -
D-Glycerate:NAD+ 2-oxidoreductase | H(+) + NADH(2-) + 3-hydroxypyruvate <-> D-glycerate + NAD(+) | intracellular | 1.1.1.26, 1.1.1.29, 1.1.1.79, 1.1.1.81 | CEA_G2952 | -
S-(hydroxymethyl)glutathione dehydrogenase | H(+) + NADH(2-) + S-formylglutathionate(1-) <-> S-(hydroxymethyl)glutathione(1-) + NAD(+) | intracellular | 1.-.-.-, 1.1.1.284 | CEA_G3378 | -
acetyl-CoA:phosphate acetyltransferase | CoA + acetyl phosphate(2-) <-> acetyl-CoA(4-) + phosphate | intracellular | 2.3.1.8 | CEA_G1755 | -
pyruvate:ferredoxin 2-oxidoreductase (CoA-acetylating) | H(+) + CO(2) + reduced ferredoxin + acetyl-CoA(4-) <-> CoA + oxidized ferredoxin + pyruvate | intracellular | 1.2.7.-, 1.2.7.1 | CEA_G2243 or CEA_G2513 or CEA_G0991 | -
carbon-monoxide,water:ferredoxin oxidoreductase | CO(2) + reduced ferredoxin <-> oxidized ferredoxin + H2O + carbon monoxide(1+) | intracellular | 1.2.7.4 | CEA_G0117 or CEA_G2512 | -
carbon monoxide dehydrogenase/acetyl-CoA synthase (CODH/ACS) | H(+) + acetyl-CoA(4-) + 5,6,7,8-tetrahydromethanopterin(3-) <-> CoA + 5-methyl-5,6,7,8-tetrahydromethanopterin + carbon monoxide(1+) | intracellular | 1.2.7.4, 1.2.99.2, 2.1.1.245, 2.3.1.-, 2.3.1.169 | CEA_G0117 or CEA_G2512 | -
ATP:pyruvate,water phosphotransferase | H2O + pyruvate + ATP <-> 2 H(+) + AMP + phosphoenolpyruvate + phosphate | intracellular | 2.7.9.2 | CEA_G0547 or CEA_G0812 or CEA_G0529 or CEA_G1048 | -
ATP:acetate phosphotransferase | acetyl phosphate(2-) + ADP <-> acetate + ATP | intracellular | 2.7.2.1, 2.7.2.15 | CEA_G1756 | -
(R)-2-phospho-3-sulfolactate phosphohydrolase | (2R)-2-O-phosphonato-3-sulfonatolactate(4-) + H2O <-> (R)-3-sulfolactate + phosphate | intracellular | 3.1.3.71 | CEA_G3236 | -
5,10-Methylenetetrahydrofolate:glycine hydroxymethyltransferase | (6R)-5,10-methylenetetrahydrofolate + H2O + glycine <-> L-serine + (6S)-5,6,7,8-tetrahydrofolate | intracellular | 2.1.2.1 | CEA_G2279 | -
5,10-methylenetetrahydromethanopterin:glycine hydroxymethyltransferase | H2O + glycine + 5,10-methylenetetrahydromethanopterin(3-) <-> L-serine + 5,6,7,8-tetrahydromethanopterin(3-) | intracellular | 2.1.2.-, 2.1.2.1 | CEA_G2279 | -
L-Serine:glyoxylate aminotransferase | L-serine + glyoxylate <-> glycine + 3-hydroxypyruvate | intracellular | 2.6.1.45 | CEA_G2279 | -

Genes: CEA_G0838, CEA_P0063, CEA_G0724, CEA_G0171, CEA_G0723, CEA_G2750, CEA_G3027, CEA_G0528, CEA_G1099, CEA_G1587, CEA_G0406, CEA_G0407, CEA_G0015, CEA_G2952, CEA_G2279, CEA_G1755, CEA_G1756, CEA_G0547, CEA_G0812, CEA_G0529, CEA_G1048, CEA_G0117, CEA_G2512, CEA_G3378, CEA_G3236, CEA_G2243, CEA_G2513, CEA_G0991

Subsystem: Methane metabolism